Methionine Biosynthesis in Acinetobacter baumannii ATCC 17978
Subsystem of Acinetobacter_baumannii_ATCC_17978_SEED_model (yw595/SEED), a genome-scale metabolic model of Acinetobacter baumannii ATCC 17978. It holds 17 reactions and 18 genes.

reaction | equation | compartment | EC | gene rule | PMID
rxn04954: 5-methyltetrahydrofolate:NAD+ oxidoreductase | NAD + 5-Methyltetrahydrofolate <-> NADH + H+ + 5-10-Methylenetetrahydrofolate | cytosol | 1.5.1.20 | (peg.1869) or (peg.2444) | -
rxn00910: 5-methyltetrahydrofolate:NADP+ oxidoreductase | NADP + 5-Methyltetrahydrofolate <-> NADPH + H+ + 5-10-Methylenetetrahydrofolate | cytosol | 1.5.1.20 | (peg.1869) or (peg.2444) | -
rxn01302: L-Homoserine:NADP+ oxidoreductase | NADP + L-Homoserine <-> NADPH + H+ + L-Aspartate4-semialdehyde | cytosol | 1.1.1.3 | (peg.1796) or (peg.253) | -
rxn00423: serine O-acetyltransferase | Acetyl-CoA + L-Serine -> CoA + O-Acetyl-L-serine | cytosol | 2.3.1.30 | (peg.1460) or (peg.1517) | -
rxn00649: O3-Acetyl-L-serine acetate-lyase (adding hydrogen sulfide) | H2S + O-Acetyl-L-serine -> Acetate + H+ + L-Cysteine | cytosol | 2.5.1.65 | peg.193 | -
rxn06078: O-Acetyl-L-homoserine acetate-lyase (adding methanethiol) | H2S2O3 + O-Acetyl-L-homoserine + trdrd <-> Acetate + Sulfite + Homocysteine + trdox | cytosol | 2.5.1.49 | (peg.1764) or (peg.3326) | -
rxn05733: cysteine synthase (Thiosulfate) | H2S2O3 + O-Acetyl-L-serine + trdrd <-> Acetate + Sulfite + L-Cysteine + trdox | cytosol | 4.2.99.8 | peg.193 | -
rxn03052: 5-Methyltetrahydropteroyltri-L-glutamate:L-homocysteine | Homocysteine + 5-Methyltetrahydropteroyltri-L-glutamate <-> L-Methionine + Tetrahydropteroyltri-L-glutamate | cytosol | 2.1.1.14 | peg.761 | -
rxn00126: ATP:L-methione S-adenosyltransferase | H2O + ATP + L-Methionine -> Phosphate + PPi + S-Adenosyl-L-methionine | cytosol | 2.5.1.6 | peg.1575 | -
rxn00693: 5-Methyltetrahydrofolate:L-homocysteine S-methyltransferase | Homocysteine + 5-Methyltetrahydrofolate <-> L-Methionine + Tetrahydrofolate | cytosol | 2.1.1.14 | peg.999 | -
rxn05957: O-Succinyl-L-homoserine succinate-lyase (adding cysteine) | H2S + O-Succinyl-L-homoserine <-> Succinate + H+ + Homocysteine | cytosol | 2.5.1.48 | (peg.1764) or (peg.3326) | -
rxn00141: S-Adenosyl-L-homocysteine hydrolase | H2O + S-Adenosyl-homocysteine <-> Homocysteine + Adenosine | cytosol | 3.3.1.1 | peg.2443 | -
rxn01300: ATP:L-homoserine O-phosphotransferase | ATP + L-Homoserine <-> ADP + O-Phospho-L-homoserine | cytosol | 2.7.1.39 | (peg.2877) or (peg.3347) | -
rxn00950: Cystathionine L-homocysteine-lyase (deaminating) | H2O + Cystathionine -> NH3 + Pyruvate + Homocysteine | cytosol | 4.4.1.8 | peg.3189 | -
rxn00143: S-Adenosyl-L-homocysteine homocysteinylribohydrolase | H2O + S-Adenosyl-homocysteine <-> Adenine + S-Ribosylhomocysteine | cytosol | 3.2.2.9 | peg.47 | -
rxn01303: Acetyl-CoA:L-homoserine O-acetyltransferase | Acetyl-CoA + L-Homoserine -> CoA + O-Acetyl-L-homoserine | cytosol | 2.3.1.31 | peg.471 | -
rxn00952: O-Acetyl-L-homoserine acetate-lyase (adding methanethiol) | H2S + O-Acetyl-L-homoserine -> Acetate + H+ + Homocysteine | cytosol | 2.5.1.49 | (peg.1764) or (peg.3326) | -

Genes: peg.1764, peg.3326, peg.1869, peg.2444, peg.761, peg.1796, peg.253, peg.1460, peg.1517, peg.193, peg.2877, peg.3347, peg.3189, peg.47, peg.471, peg.1575, peg.2443, peg.999